One subsystem of Published model iVM679, a genome-scale metabolic model of an organism that the file does not name: 4 reactions.
The model file names no subsystems; reactions are grouped by the subsystem or pathway that their identifiers have in BiGG, VMH, KEGG or MetaCyc, so a group may be only a fragment of its pathway.

- 4per + nad ⇌ h + nadh + ohpb in the cytoplasm. 4-phospho-D-erythronate:NAD+ 2-oxidoreductase, no gene assigned.
- nad + phthr ⇌ 2a3o4pb + h + nadh in the cytoplasm. NAD-dependent threonine 4-phosphate dehydrogenase, no gene assigned.
- copre2 + dxyl5p ⇌ 2 h2o + pdx5p + pi in the cytoplasm. pyridoxine 5'-phosphate synthase, no gene assigned.
- o2 + pdx5p ⇌ h2o2 + pydx5p in the cytoplasm. pyridoxine 5'-phosphate oxidase, no gene assigned.

Subsystem: Vitamin B6 metabolism